# Lysine biosynthesis - Lacticaseibacillus paracasei ATCC 334
KEGG pathway lca00300
Organism: Lacticaseibacillus paracasei ATCC 334 (Prokaryotes > Bacteria > Bacilli > Lacticaseibacillus)
Projected from a reference pathway through KEGG orthologs, so not all of it need apply to this organism.
Class: Metabolism > Amino acid metabolism

## Lysine biosynthesis, acetyl-DAP pathway, aspartate => lysine (module M00525, complete in this genome)
Step 1: L-Aspartate => 4-Phospho-L-aspartate. ATP + L-Aspartate <=> ADP + 4-Phospho-L-aspartate (R00480, EC 2.7.2.4). Catalysed by aspartate kinase: LSEI_0099, LSEI_2152.
Step 2: 4-Phospho-L-aspartate => L-Aspartate 4-semialdehyde. L-Aspartate 4-semialdehyde + Orthophosphate + NADP+ <=> 4-Phospho-L-aspartate + NADPH + H+ (R02291, EC 1.2.1.11). Catalysed by aspartate-semialdehyde dehydrogenase: LSEI_0101.
Step 3: L-Aspartate 4-semialdehyde => (2S,4S)-4-Hydroxy-2,3,4,5-tetrahydrodipicolinate. L-Aspartate 4-semialdehyde + Pyruvate <=> (2S,4S)-4-Hydroxy-2,3,4,5-tetrahydrodipicolinate + H2O (R10147, EC 4.3.3.7). Catalysed by 4-hydroxy-tetrahydrodipicolinate synthase: LSEI_0095.
Step 4: (2S,4S)-4-Hydroxy-2,3,4,5-tetrahydrodipicolinate => 2,3,4,5-Tetrahydrodipicolinate. 2,3,4,5-Tetrahydrodipicolinate + NAD+ + H2O <=> (2S,4S)-4-Hydroxy-2,3,4,5-tetrahydrodipicolinate + NADH + H+ (R04198, EC 1.17.1.8). Catalysed by 4-hydroxy-tetrahydrodipicolinate reductase: LSEI_0094. Alternatively: 2,3,4,5-Tetrahydrodipicolinate + NADP+ + H2O <=> (2S,4S)-4-Hydroxy-2,3,4,5-tetrahydrodipicolinate + NADPH + H+ (R04199, EC 1.17.1.8). Catalysed by 4-hydroxy-tetrahydrodipicolinate reductase: LSEI_0094.
Step 5: 2,3,4,5-Tetrahydrodipicolinate => N-Acetyl-L-2-amino-6-oxopimelate. 2,3,4,5-Tetrahydrodipicolinate + Acetyl-CoA + H2O <=> N-Acetyl-L-2-amino-6-oxopimelate + CoA (R04364, EC 2.3.1.89). Catalysed by tetrahydrodipicolinate N-acetyltransferase: LSEI_0097.
Step 6: N-Acetyl-L-2-amino-6-oxopimelate => N6-Acetyl-LL-2,6-diaminoheptanedioate. N6-Acetyl-LL-2,6-diaminoheptanedioate + 2-Oxoglutarate <=> N-Acetyl-L-2-amino-6-oxopimelate + L-Glutamate (R04467, EC 2.6.1.-). Catalysed by aminotransferase: LSEI_0865, LSEI_2157.
Step 7: N6-Acetyl-LL-2,6-diaminoheptanedioate <=> LL-2,6-Diaminoheptanedioate. N6-Acetyl-LL-2,6-diaminoheptanedioate + H2O <=> Acetate + LL-2,6-Diaminoheptanedioate (R02733, EC 3.5.1.47). Catalysed by N-acetyldiaminopimelate deacetylase: LSEI_0096.
Step 8: LL-2,6-Diaminoheptanedioate <=> meso-2,6-Diaminoheptanedioate (R02735, EC 5.1.1.7). Catalysed by diaminopimelate epimerase: LSEI_0100.
Step 9: meso-2,6-Diaminoheptanedioate => L-Lysine. meso-2,6-Diaminoheptanedioate <=> L-Lysine + CO2 (R00451, EC 4.1.1.20). Catalysed by diaminopimelate decarboxylase: LSEI_0098.

## Further reactions
  2-Oxoadipate <=> L-2-Aminoadipate. L-2-Aminoadipate + 2-Oxoglutarate <=> 2-Oxoadipate + L-Glutamate (R01939, EC 2.6.1.39). Catalysed by 2-aminoadipate transaminase: LSEI_2648.
  N-Succinyl-LL-2,6-diaminoheptanedioate => LL-2,6-Diaminoheptanedioate. N-Succinyl-LL-2,6-diaminoheptanedioate + H2O <=> Succinate + LL-2,6-Diaminoheptanedioate (R02734, EC 3.5.1.18). Catalysed by succinyl-diaminopimelate desuccinylase: LSEI_1175, LSEI_1792.
  meso-2,6-Diaminoheptanedioate => UDP-N-acetylmuramoyl-L-alanyl-gamma-D-glutamyl-meso-2,6-diaminopimelate. ATP + UDP-N-acetylmuramoyl-L-alanyl-D-glutamate + meso-2,6-Diaminoheptanedioate <=> ADP + Orthophosphate + UDP-N-acetylmuramoyl-L-alanyl-gamma-D-glutamyl-meso-2,6-diaminopimelate (R02788, EC 6.3.2.13). Catalysed by UDP-N-acetylmuramoyl-L-alanyl-D-glutamate--2,6-diaminopimelate ligase: LSEI_0223.
  UDP-N-acetylmuramoyl-L-alanyl-gamma-D-glutamyl-meso-2,6-diaminopimelate => UDP-N-acetylmuramoyl-L-alanyl-D-glutamyl-6-carboxy-L-lysyl-D-alanyl-D-alanine. ATP + UDP-N-acetylmuramoyl-L-alanyl-gamma-D-glutamyl-meso-2,6-diaminopimelate + D-Alanyl-D-alanine <=> ADP + Orthophosphate + UDP-N-acetylmuramoyl-L-alanyl-D-glutamyl-6-carboxy-L-lysyl-D-alanyl-D-alanine (R04617, EC 6.3.2.10). Catalysed by UDP-N-acetylmuramoyl-tripeptide--D-alanyl-D-alanine ligase: LSEI_2563.
  L-Homoserine <=> L-Aspartate 4-semialdehyde. L-Homoserine + NAD+ <=> L-Aspartate 4-semialdehyde + NADH + H+ (R01773, EC 1.1.1.3). Catalysed by homoserine dehydrogenase: LSEI_2151.
  L-Homoserine <=> L-Aspartate 4-semialdehyde. L-Homoserine + NADP+ <=> L-Aspartate 4-semialdehyde + NADPH + H+ (R01775, EC 1.1.1.3). Catalysed by homoserine dehydrogenase: LSEI_2151.

## Compounds on the reference map, across all species
Acetyl-CoA; 2-Oxoglutarate; L-Lysine; L-Aspartate; L-Homoserine; 2-Oxoadipate; L-Aspartate 4-semialdehyde; N6-(L-1,3-Dicarboxypropyl)-L-lysine; LL-2,6-Diaminoheptanedioate; meso-2,6-Diaminoheptanedioate; L-2-Aminoadipate; (R)-2-Hydroxybutane-1,2,4-tricarboxylate; 4-Phospho-L-aspartate; L-2-Amino-6-oxoheptanedioate; 2,3,4,5-Tetrahydrodipicolinate; (Z)-But-1-ene-1,2,4-tricarboxylate; L-2-Aminoadipate 6-semialdehyde; N6-Acetyl-LL-2,6-diaminoheptanedioate; N-Succinyl-LL-2,6-diaminoheptanedioate; N-Succinyl-2-L-amino-6-oxoheptanedioate; UDP-N-acetylmuramoyl-L-alanyl-gamma-D-glutamyl-meso-2,6-diaminopimelate; UDP-N-acetylmuramoyl-L-alanyl-D-glutamyl-6-carboxy-L-lysyl-D-alanyl-D-alanine; alpha-Aminoadipoyl-S-acyl enzyme; N-Acetyl-L-2-amino-6-oxopimelate; L-2-Aminoadipate adenylate; Homoisocitrate; L-Pyrrolysine; LysW-gamma-L-alpha-aminoadipate; LysW-gamma-L-alpha-aminoadipyl 6-phosphate; LysW-gamma-L-alpha-aminoadipate 6-semialdehyde; LysW-gamma-L-lysine; (2S,4S)-4-Hydroxy-2,3,4,5-tetrahydrodipicolinate; (2R,3R)-3-Methylornithine; (2R,3R)-3-Methylornithinyl-N6-lysine; (2R,3R)-3-Methylglutamyl-5-semialdehyde-N6-lysine

## Modules complete in this genome
  Lysine biosynthesis, acetyl-DAP pathway, aspartate => lysine (M00525)

## Related pathways
  Glycolysis / Gluconeogenesis; Citrate cycle (TCA cycle); Alanine, aspartate and glutamate metabolism; Glycine, serine and threonine metabolism; Lysine degradation; Peptidoglycan biosynthesis; Pyruvate metabolism
